A KEGG organism pathway
Organism: Mesorhizobium sp. PAMC28654 (Prokaryotes > Bacteria > Alphaproteobacteria > Mesorhizobium)
Projected from a reference pathway through KEGG orthologs, so not all of it need apply to this organism.
Only part of this genome's gene assignments is listed here.

## Reaction sequence 1 (genes listed for only part of it)
(1) 3-Phospho-D-glycerate => 3-Phosphonooxypyruvate. 3-Phospho-D-glycerate + NAD+ <=> 3-Phosphonooxypyruvate + NADH + H+ (R01513, EC 1.1.1.95). Catalysed by D-3-phosphoglycerate dehydrogenase / 2-oxoglutarate reductase: serA (LGH82_22190).
(2) 3-Phosphonooxypyruvate => O-Phospho-L-serine. Reaction R04173.
(3) O-Phospho-L-serine => L-Serine. O-Phospho-L-serine + H2O <=> L-Serine + Orthophosphate (R00582, EC 3.1.3.3). Catalysed by phosphoserine phosphatase: serB (LGH82_32845).

## Further reactions
Glycine => L-Serine. 5,10-Methylenetetrahydrofolate + Glycine + H2O <=> Tetrahydrofolate + L-Serine (R00945, EC 2.1.2.1). Catalysed by glycine hydroxymethyltransferase: LGH82_08070.
2-Phospho-D-glycerate <=> Phosphoenolpyruvate. 2-Phospho-D-glycerate <=> Phosphoenolpyruvate + H2O (R00658, EC 4.2.1.11). Catalysed by enolase 1/2/3: eno (LGH82_04060).
Oxaloacetate => (S)-Malate. (S)-Malate + NAD+ <=> Oxaloacetate + NADH + H+ (R00342, EC 1.1.1.37). Catalysed by malate dehydrogenase: mdh (LGH82_20375).
(S)-Malate => L-Malyl-CoA. ATP + (S)-Malate + CoA <=> ADP + Orthophosphate + L-Malyl-CoA (R01256, EC 6.2.1.9). Catalysed by malate-CoA ligase subunit alpha: sucD (LGH82_00245); malate-CoA ligase subunit beta: LGH82_00250.
Acetate <=> Acetyl-CoA. ATP + Acetate + CoA <=> AMP + Diphosphate + Acetyl-CoA (R00235, EC 6.2.1.1). Catalysed by acetyl-CoA synthetase: acs (LGH82_21365).
(2R)-3-Sulfolactate => 3-Sulfopyruvate. (2R)-3-Sulfolactate + NAD+ <=> 3-Sulfopyruvate + NADH + H+ (R07136, EC 1.1.1.37). Catalysed by malate dehydrogenase: mdh.
Trimethylamine => 2-(Methylthio)ethanesulfonate. Trimethylamine + Coenzyme M <=> 2-(Methylthio)ethanesulfonate + Dimethylamine (R09124, EC 2.1.1.250). Catalysed by trimethylamine---corrinoid protein Co-methyltransferase: LGH82_08575, LGH82_11770, LGH82_15090, LGH82_15860.
Glycerone phosphate <=> D-Fructose 1,6-bisphosphate. D-Fructose 1,6-bisphosphate <=> Glycerone phosphate + D-Glyceraldehyde 3-phosphate (R01068, EC 4.1.2.13). Catalysed by fructose-bisphosphate aldolase, class II: fba (LGH82_11940).
D-Fructose 1,6-bisphosphate => D-Fructose 6-phosphate. D-Fructose 1,6-bisphosphate + H2O <=> D-Fructose 6-phosphate + Orthophosphate (R00762, EC 3.1.3.11). Catalysed by fructose-1,6-bisphosphatase II / sedoheptulose-1,7-bisphosphatase: glpX (LGH82_01550).
L-Serine => 5,10-Methylenetetrahydromethanopterin. L-Serine + 5,6,7,8-Tetrahydromethanopterin <=> 5,10-Methylenetetrahydromethanopterin + Glycine + H2O (R09099, EC 2.1.2.1). Catalysed by glycine hydroxymethyltransferase: LGH82_08070.
Formate => CO2. Formate + NAD+ <=> H+ + CO2 + NADH (R00519, EC 1.17.1.9). Catalysed by formate dehydrogenase major subunit: fdhF (LGH82_03630), fdhF (LGH82_15140).
S-(Hydroxymethyl)glutathione => S-Formylglutathione. S-(Hydroxymethyl)glutathione + NAD+ <=> S-Formylglutathione + NADH + H+ (R06983, EC 1.1.1.284). Catalysed by S-(hydroxymethyl)glutathione dehydrogenase / alcohol dehydrogenase: LGH82_01750, LGH82_12685.
S-Formylglutathione => Formate. S-Formylglutathione + H2O <=> Formate + Glutathione (R00527, EC 3.1.2.12). Catalysed by S-formylglutathione hydrolase: fghA (LGH82_17330).

The pathway described above: Methane metabolism - Mesorhizobium sp. PAMC28654
KEGG pathway mesi00680
Class: Metabolism > Energy metabolism
